# Degradation of aromatic compounds - Prescottella equi
KEGG pathway req01220
Organism: Prescottella equi (Prokaryotes > Bacteria > Actinomycetota > Prescottella)
Projected from a reference pathway through KEGG orthologs, so not all of it need apply to this organism.
Class: Pathway map

Microorganisms are known to be capable of degrading diverse chemical substances including man-made chemicals in the environment that are mostly aromatic compounds. This diagram illustrates combination patterns of reaction modules for biodegradation of aromatic compounds, consisting of three main types of ring dihydroxylation modules, followed by meta- or ortho-cleavage modules, together with an optional preprocessing module for converting methyl group to carboxyl group on the aromatic ring.

Trans-cinnamate degradation, trans-cinnamate => acetyl-CoA (module M00545, complete in this genome):
Step 1: trans-Cinnamate => cis-3-(3-Carboxyethenyl)-3,5-cyclohexadiene-1,2-diol. trans-Cinnamate + Oxygen + NADH + H+ <=> cis-3-(3-Carboxyethenyl)-3,5-cyclohexadiene-1,2-diol + NAD+ (R06783, EC 1.14.12.19). Catalysed by 3-phenylpropionate/trans-cinnamate dioxygenase ferredoxin reductase component: REQ_30110, REQ_35080; 3-phenylpropionate/trans-cinnamate dioxygenase subunit alpha: REQ_35060; 3-phenylpropionate/trans-cinnamate dioxygenase ferredoxin component: REQ_35070.
Step 2: cis-3-(3-Carboxyethenyl)-3,5-cyclohexadiene-1,2-diol => trans-2,3-Dihydroxycinnamate. cis-3-(3-Carboxyethenyl)-3,5-cyclohexadiene-1,2-diol + NAD+ <=> trans-2,3-Dihydroxycinnamate + NADH + H+ (R06785, EC 1.3.1.87). Catalysed by 2,3-dihydroxy-2,3-dihydrophenylpropionate dehydrogenase: REQ_35110.
Step 3: From the substrate of step 1: trans-Cinnamate => trans-3-Hydroxycinnamate. Reaction R06781. No gene is listed for this step.
Step 4: trans-3-Hydroxycinnamate => trans-2,3-Dihydroxycinnamate. trans-3-Hydroxycinnamate + Oxygen + NADH + H+ <=> trans-2,3-Dihydroxycinnamate + H2O + NAD+ (R06787, EC 1.14.13.127). Catalysed by 3-(3-hydroxy-phenyl)propionate hydroxylase: REQ_30240, REQ_44410.
Step 5: trans-2,3-Dihydroxycinnamate => 2-Hydroxy-6-ketononatrienedioate. trans-2,3-Dihydroxycinnamate + Oxygen <=> 2-Hydroxy-6-ketononatrienedioate (R06788, EC 1.13.11.16). Catalysed by 2,3-dihydroxyphenylpropionate 1,2-dioxygenase: REQ_30260, REQ_35200, REQ_43390.
Step 6: 2-Hydroxy-6-ketononatrienedioate => 2-Hydroxy-2,4-pentadienoate. 2-Hydroxy-6-ketononatrienedioate + H2O <=> 2-Hydroxy-2,4-pentadienoate + Fumarate (R06789, EC 3.7.1.14). Catalysed by 2-hydroxy-6-oxonona-2,4-dienedioate hydrolase: REQ_43380.
Step 7: 2-Hydroxy-2,4-pentadienoate => 4-Hydroxy-2-oxopentanoate. 2-Hydroxy-2,4-pentadienoate + H2O <=> 4-Hydroxy-2-oxopentanoate (R02601, EC 4.2.1.80). Catalysed by 2-keto-4-pentenoate hydratase: REQ_42080.
Step 8: 4-Hydroxy-2-oxopentanoate => Acetaldehyde. Acetaldehyde + Pyruvate <=> 4-Hydroxy-2-oxopentanoate (R00750, EC 4.1.3.39). Catalysed by 4-hydroxy 2-oxovalerate aldolase: REQ_42060.
Step 9: Acetaldehyde => Acetyl-CoA. Acetaldehyde + CoA + NAD+ <=> Acetyl-CoA + NADH + H+ (R00228, EC 1.2.1.10). Catalysed by acetaldehyde dehydrogenase: REQ_42070.

Catechol ortho-cleavage, catechol => 3-oxoadipate (module M00568, partly present):
Step 1: Catechol => cis,cis-Muconate. Catechol + Oxygen <=> cis,cis-Muconate (R00817, EC 1.13.11.1). Catalysed by catechol 1,2-dioxygenase: REQ_03700.
Step 2: cis,cis-Muconate => (S)-5-Oxo-2,5-dihydrofuran-2-acetate. Reaction R06989. No gene is listed for this step.
Step 3: (S)-5-Oxo-2,5-dihydrofuran-2-acetate => 2-Oxo-2,3-dihydrofuran-5-acetate. Reaction R06990. No gene is listed for this step.
Step 4: 2-Oxo-2,3-dihydrofuran-5-acetate => 3-Oxoadipate. 2-Oxo-2,3-dihydrofuran-5-acetate + H2O <=> 3-Oxoadipate (R02991, EC 3.1.1.24). Catalysed by 3-oxoadipate enol-lactonase / 4-carboxymuconolactone decarboxylase: pcaL (REQ_33590).

Further reactions:
  2-Hydroxymuconate semialdehyde => 2-Hydroxymuconate. 2-Hydroxymuconate semialdehyde + NAD+ + H2O <=> 2-Hydroxymuconate + NADH + H+ (R02762, EC 1.2.1.85). Catalysed by aminomuconate-semialdehyde/2-hydroxymuconate-6-semialdehyde dehydrogenase: amnC (REQ_05040).
  gamma-Oxalocrotonate => 2-Hydroxy-2,4-pentadienoate. gamma-Oxalocrotonate <=> 2-Hydroxy-2,4-pentadienoate + CO2 (R02602, EC 4.1.1.77). Catalysed by 2-oxo-3-hexenedioate decarboxylase: amnD (REQ_05050).
  2-Hydroxy-5-methyl-cis,cis-muconic semialdehyde => 2-Hydroxy-5-methyl-cis,cis-muconate. 2-Hydroxy-5-methyl-cis,cis-muconic semialdehyde + NAD+ + H2O <=> 2-Hydroxy-5-methyl-cis,cis-muconate + NADH + H+ (R05353, EC 1.2.1.85). Catalysed by aminomuconate-semialdehyde/2-hydroxymuconate-6-semialdehyde dehydrogenase: amnC.
  2-Oxo-5-methyl-cis-muconate => 2-Hydroxy-cis-hex-2,4-dienoate. 2-Oxo-5-methyl-cis-muconate <=> 2-Hydroxy-cis-hex-2,4-dienoate + CO2 (R05374, EC 4.1.1.77). Catalysed by 2-oxo-3-hexenedioate decarboxylase: amnD.
  4-Methylbenzyl alcohol => p-Tolualdehyde. 4-Methylbenzyl alcohol + NAD+ <=> p-Tolualdehyde + NADH + H+ (R05282, EC 1.1.1.90). Catalysed by aryl-alcohol dehydrogenase: REQ_04010.
  2-Methylbenzyl alcohol => 2-Methylbenzaldehyde. 2-Methylbenzyl alcohol + NAD+ <=> 2-Methylbenzaldehyde + NADH + H+ (R05348, EC 1.1.1.90). Catalysed by aryl-alcohol dehydrogenase: REQ_04010.
  3-Methylbenzyl alcohol => 3-Methylbenzaldehyde. 3-Methylbenzyl alcohol + NAD+ <=> 3-Methylbenzaldehyde + NADH + H+ (R05347, EC 1.1.1.90). Catalysed by aryl-alcohol dehydrogenase: REQ_04010.
  Benzyl alcohol => Benzaldehyde. Benzyl alcohol + NAD+ <=> Benzaldehyde + NADH + H+ (R01763, EC 1.1.1.90). Catalysed by aryl-alcohol dehydrogenase: REQ_04010.
  2-Hydroxycyclohexane-1-carbonyl-CoA => 2-Oxocyclohexane-1-carbonyl-CoA. 2-Hydroxycyclohexane-1-carbonyl-CoA + NAD+ <=> 2-Oxocyclohexane-1-carbonyl-CoA + NADH + H+ (R05582, EC 1.1.1.-). Catalysed by 2-hydroxycyclohexanecarboxyl-CoA dehydrogenase: REQ_46890.
  Succinate + 2-Hydroxy-2,4-pentadienoate => 2-Hydroxy-6-oxonona-2,4-diene-1,9-dioate. 2-Hydroxy-2,4-pentadienoate + Succinate <=> 2-Hydroxy-6-oxonona-2,4-diene-1,9-dioate + H2O (R02603, EC 3.7.1.14). Catalysed by 2-hydroxy-6-oxonona-2,4-dienedioate hydrolase: REQ_43380.
  4-Methylcatechol => 3-Methyl-cis,cis-hexadienedioate. 4-Methylcatechol + Oxygen <=> 3-Methyl-cis,cis-hexadienedioate (R05299, EC 1.13.11.1). Catalysed by catechol 1,2-dioxygenase: REQ_03700.
  3,4-Dihydroxybenzoate => 3-Carboxy-cis,cis-muconate. 3,4-Dihydroxybenzoate + Oxygen <=> 3-Carboxy-cis,cis-muconate (R01631, EC 1.13.11.3). Catalysed by protocatechuate 3,4-dioxygenase, alpha subunit: pcaG (REQ_33570); protocatechuate 3,4-dioxygenase, beta subunit: pcaH (REQ_33560).
  3-Carboxy-cis,cis-muconate => 2-Carboxy-2,5-dihydro-5-oxofuran-2-acetate. 2-Carboxy-2,5-dihydro-5-oxofuran-2-acetate <=> 3-Carboxy-cis,cis-muconate (R03307, EC 5.5.1.2). Catalysed by 3-carboxy-cis,cis-muconate cycloisomerase: pcaB (REQ_33580).
  2-Carboxy-2,5-dihydro-5-oxofuran-2-acetate => 2-Oxo-2,3-dihydrofuran-5-acetate. 2-Carboxy-2,5-dihydro-5-oxofuran-2-acetate <=> 2-Oxo-2,3-dihydrofuran-5-acetate + CO2 (R03470, EC 4.1.1.44). Catalysed by 4-carboxymuconolactone decarboxylase: REQ_13090, REQ_13740; 3-oxoadipate enol-lactonase / 4-carboxymuconolactone decarboxylase: pcaL.
  4-Hydroxybenzoate => 3,4-Dihydroxybenzoate. 4-Hydroxybenzoate + Oxygen + NADPH + H+ <=> 3,4-Dihydroxybenzoate + NADP+ + H2O (R01298, EC 1.14.13.2). Catalysed by p-hydroxybenzoate 3-monooxygenase: pobA (REQ_33630).
  3,4-Dihydroxy-9,10-secoandrosta-1,3,5(10)-triene-9,17-dione => 3-Hydroxy-5,9,17-trioxo-4,5:9,10-disecoandrosta-1(10),2-dien-4-oate. 3,4-Dihydroxy-9,10-secoandrosta-1,3,5(10)-triene-9,17-dione + Oxygen <=> 3-Hydroxy-5,9,17-trioxo-4,5:9,10-disecoandrosta-1(10),2-dien-4-oate (R04597, EC 1.13.11.25). Catalysed by 3,4-dihydroxy-9,10-secoandrosta-1,3,5(10)-triene-9,17-dione 4,5-dioxygenase: REQ_01430, REQ_06820, REQ_40140, REQ_43800.
  3-Hydroxy-5,9,17-trioxo-4,5:9,10-disecoandrosta-1(10),2-dien-4-oate => 3-[(3aS,4S,7aS)-7a-Methyl-1,5-dioxo-octahydro-1H-inden-4-yl]propanoate. 3-Hydroxy-5,9,17-trioxo-4,5:9,10-disecoandrosta-1(10),2-dien-4-oate + H2O <=> 3-[(3aS,4S,7aS)-7a-Methyl-1,5-dioxo-octahydro-1H-inden-4-yl]propanoate + (2Z,4Z)-2-Hydroxyhexa-2,4-dienoate (R09883, EC 3.7.1.17). Catalysed by 4,5:9,10-diseco-3-hydroxy-5,9,17-trioxoandrosta-1(10),2-diene-4-oate hydrolase: REQ_01450, REQ_06810, REQ_35100.
  2-Chloromaleylacetate => 2-Maleylacetate. 2-Chloromaleylacetate + NADH <=> 2-Maleylacetate + NAD+ + Cl- (R05355, EC 1.3.1.32). Catalysed by maleylacetate reductase: REQ_45250.
  3-(3-Hydroxyphenyl)propanoic acid => 3-(2,3-Dihydroxyphenyl)propanoate. 3-(3-Hydroxyphenyl)propanoic acid + Oxygen + NADH + H+ <=> 3-(2,3-Dihydroxyphenyl)propanoate + H2O + NAD+ (R06786, EC 1.14.13.127). Catalysed by 3-(3-hydroxy-phenyl)propionate hydroxylase: REQ_30240, REQ_44410.
  3-(2,3-Dihydroxyphenyl)propanoate => 2-Hydroxy-6-oxonona-2,4-diene-1,9-dioate. 3-(2,3-Dihydroxyphenyl)propanoate + Oxygen <=> 2-Hydroxy-6-oxonona-2,4-diene-1,9-dioate (R04376, EC 1.13.11.16). Catalysed by 2,3-dihydroxyphenylpropionate 1,2-dioxygenase: REQ_30260, REQ_35200, REQ_43390.
  Phenylpropanoate => cis-3-(Carboxy-ethyl)-3,5-cyclo-hexadiene-1,2-diol. Phenylpropanoate + Oxygen + NADH + H+ <=> cis-3-(Carboxy-ethyl)-3,5-cyclo-hexadiene-1,2-diol + NAD+ (R06782, EC 1.14.12.19). Catalysed by 3-phenylpropionate/trans-cinnamate dioxygenase ferredoxin reductase component: REQ_30110, REQ_35080; 3-phenylpropionate/trans-cinnamate dioxygenase subunit alpha: REQ_35060; 3-phenylpropionate/trans-cinnamate dioxygenase ferredoxin component: REQ_35070.
  cis-3-(Carboxy-ethyl)-3,5-cyclo-hexadiene-1,2-diol => 3-(2,3-Dihydroxyphenyl)propanoate. cis-3-(Carboxy-ethyl)-3,5-cyclo-hexadiene-1,2-diol + NAD+ <=> 3-(2,3-Dihydroxyphenyl)propanoate + NADH + H+ (R06784, EC 1.3.1.87). Catalysed by 2,3-dihydroxy-2,3-dihydrophenylpropionate dehydrogenase: REQ_35110.
  1-Hydroxymethylnaphthalene => 1-Naphthaldehyde. 1-Hydroxymethylnaphthalene + NAD+ <=> 1-Naphthaldehyde + NADH + H+ (R06917, EC 1.1.1.1). Catalysed by S-(hydroxymethyl)glutathione dehydrogenase / alcohol dehydrogenase: REQ_29010; alcohol dehydrogenase, propanol-preferring: REQ_21890, REQ_27350, REQ_36150, REQ_44160.
  (2-Naphthyl)methanol => 2-Naphthaldehyde. (2-Naphthyl)methanol + NAD+ <=> 2-Naphthaldehyde + NADH + H+ (R06927, EC 1.1.1.1). Catalysed by S-(hydroxymethyl)glutathione dehydrogenase / alcohol dehydrogenase: REQ_29010; alcohol dehydrogenase, propanol-preferring: REQ_21890, REQ_27350, REQ_36150, REQ_44160.
  2-Bromomaleylacetate => 2-Maleylacetate. 2-Bromomaleylacetate + NADH + H+ <=> 2-Maleylacetate + NAD+ + Bromide (R07781, EC 1.3.1.32). Catalysed by maleylacetate reductase: REQ_45250.

Modules complete in this genome:
  Trans-cinnamate degradation, trans-cinnamate => acetyl-CoA (M00545)
